Path2Models BMID000000141795: Propanoate metabolism
Organism: Thermococcus gammatolerans (strain DSM 15229 / JCM 11827 / EJ3)
10 reactions and 15 genes.
The model assigns no subsystems; reactions are grouped by the KEGG pathway of their KEGG reaction, so a group may be only a fragment of its pathway. Arrows are two-way because the pipeline did not curate directions.

1. Acetyl-CoA:acetyl-CoA C-acetyltransferase (MNXR341_i), EC 2.3.1.16, 2.3.1.9
   CoA + acetoacetyl-CoA(4-) ⇌ 2 acetyl-CoA(4-)  (intracellular)
   Genes: TGAM_RS02335 [TGAM_0460]

2. (R)-Methylmalonyl-CoA CoA-carbonylmutase (MNXR3604_i), EC 5.4.99.2
   succinyl-CoA(5-) ⇌ (R)-methylmalonyl-CoA(5-)  (intracellular)
   Genes: TGAM_RS08535 [TGAM_1685] or TGAM_RS09785 [TGAM_1931]

3. Methylmalonyl-CoA epimerase (MNXR3601_i), EC 5.1.99.1
   (R)-methylmalonyl-CoA(5-) ⇌ (S)-methylmalonyl-CoA(5-)  (intracellular)
   Genes: mce [TGAM_1929]

4. beta-alanine:2-oxoglutarate aminotransferase (MNXR32735_i), EC 2.6.1.19, 2.6.1.55
   3-oxopropanoate + L-glutamate ⇌ beta-alanine zwitterion + 2-oxoglutarate  (intracellular)
   Genes: TGAM_RS00910 [TGAM_0179] or TGAM_RS01550 [TGAM_0307] or MetaCyc_GHFT_183_MONOMER or MetaCyc_GHFT_311_MONOMER

5. L-Alanine:3-oxopropanoate aminotransferase (MNXR738_i), EC 2.6.1.18
   3-oxopropanoate + L-alanine zwitterion ⇌ beta-alanine zwitterion + pyruvate  (intracellular)
   Genes: TGAM_RS00910 [TGAM_0179] or TGAM_RS01550 [TGAM_0307]

6. Propanoate:CoA ligase (ADP-forming) (MNXR359_i), EC 6.2.1.13
   ADP + propionyl-CoA(4-) + phosphate ⇌ CoA + ATP + propionate  (intracellular)
   Genes: acs [TGAM_1201] or TGAM_RS06520 [TGAM_1288]

7. ATP:propanoate adenylyltransferase (MNXR5887_i), EC 2.8.3.1, 6.2.1.1, 6.2.1.17
   H(+) + ATP + propionate ⇌ diphosphate(3-) + propanoyl-AMP(1-)  (intracellular)
   Genes: acs [TGAM_0230]

8. Propionyladenylate:CoA propionyltransferase (MNXR5630_i), EC 6.2.1.1, 6.2.1.17
   H(+) + AMP + propionyl-CoA(4-) ⇌ CoA + propanoyl-AMP(1-)  (intracellular)
   Genes: acs [TGAM_0230]

9. 2-oxobutanoate:ferredoxin 2-oxidoreductase (CoA-propanoylating) (MNXR6978_i), EC 1.2.7.1, 1.2.7.2
   2 H(+) + CO(2) + 2 reduced ferredoxin + propionyl-CoA(4-) ⇌ CoA + 2-oxobutanoate + 2 oxidized ferredoxin  (intracellular)
   Genes: porB [TGAM_0261] or porA [TGAM_0262] or porD [TGAM_0263] or TGAM_RS01335 [TGAM_0264] or porA [TGAM_0265] or TGAM_RS01350 [TGAM_0267]

10. Propane-1,3-diol:NAD+ 1-oxidoreductase (MNXR15038_i), EC 1.1.1.1, 1.1.1.202
   H(+) + NADH(2-) + propanal ⇌ propan-1-ol + NAD(+)  (intracellular)

Genes: TGAM_RS02335, TGAM_RS08535, TGAM_RS09785, mce, TGAM_RS00910, TGAM_RS01550, MetaCyc_GHFT_183_MONOMER, MetaCyc_GHFT_311_MONOMER, acs, TGAM_RS06520, porB, porA, porD, TGAM_RS01335, TGAM_RS01350